A KEGG organism pathway
Organism: Legionella pneumophila subsp. pneumophila LPE509 (Prokaryotes > Bacteria > other Gammaproteobacteria > Legionella)
The steps and any description are KEGG's general ones. This genome's genes are matched to them by orthology.

## Reaction sequence 1
(1) Glycine + Lipoylprotein <=> [Protein]-S8-aminomethyldihydrolipoyllysine + CO2 (R03425, EC 1.4.4.2). Catalysed by glycine cleavage system P protein (glycine dehydrogenase) subunit 1: LPE509_03122; glycine cleavage system P protein (glycine dehydrogenase) subunit 2: LPE509_03124.
(2) [Protein]-S8-aminomethyldihydrolipoyllysine + Tetrahydrofolate <=> Dihydrolipoylprotein + 5,10-Methylenetetrahydrofolate + Ammonia (R04125, EC 2.1.2.10). Catalysed by glycine cleavage system T protein (aminomethyltransferase): LPE509_03120.
(3) Dihydrolipoylprotein => Lipoylprotein. Dihydrolipoylprotein + NAD+ <=> Lipoylprotein + NADH + H+ (R03815, EC 1.8.1.4). Catalysed by dihydrolipoyl dehydrogenase: LPE509_01700.
(4) From the substrate of step 2: Glycine + Tetrahydrofolate => Ammonia + 5,10-Methylenetetrahydrofolate. Glycine + Tetrahydrofolate + NAD+ <=> 5,10-Methylenetetrahydrofolate + Ammonia + CO2 + NADH + H+ (R01221, EC 1.4.1.27). Catalysed by glycine cleavage system P protein (glycine dehydrogenase) subunit 1: LPE509_03122; glycine cleavage system P protein (glycine dehydrogenase) subunit 2: LPE509_03124; dihydrolipoyl dehydrogenase: LPE509_01700; glycine cleavage system T protein (aminomethyltransferase): LPE509_03120; glycine cleavage system H protein: LPE509_03121.

## Reaction sequence 2 (genes listed for only part of it)
(1) L-Aspartate => 4-Phospho-L-aspartate. ATP + L-Aspartate <=> ADP + 4-Phospho-L-aspartate (R00480, EC 2.7.2.4). Catalysed by bifunctional diaminopimelate decarboxylase / aspartate kinase: LPE509_01376.
(2) 4-Phospho-L-aspartate => L-Aspartate 4-semialdehyde. L-Aspartate 4-semialdehyde + Orthophosphate + NADP+ <=> 4-Phospho-L-aspartate + NADPH + H+ (R02291, EC 1.2.1.11). Catalysed by aspartate-semialdehyde dehydrogenase: LPE509_00791.
(3) L-Aspartate 4-semialdehyde <=> L-Homoserine. Reaction R01773 or R01775. No gene is listed for this step.
(4) L-Homoserine => O-Phospho-L-homoserine. Reaction R01771. No gene is listed for this step.
(5) O-Phospho-L-homoserine => L-Threonine. O-Phospho-L-homoserine + H2O <=> L-Threonine + Orthophosphate (R01466, EC 4.2.3.1). Catalysed by threonine synthase: LPE509_01553.

## Further reactions
Glycine <=> L-Serine. 5,10-Methylenetetrahydrofolate + Glycine + H2O <=> Tetrahydrofolate + L-Serine (R00945, EC 2.1.2.1). Catalysed by glycine hydroxymethyltransferase: LPE509_02487.
L-Serine => Pyruvate. L-Serine <=> Pyruvate + Ammonia (R00220, EC 4.3.1.17). Catalysed by L-serine dehydratase: LPE509_02424.
3-Phosphonooxypyruvate <=> O-Phospho-L-serine. O-Phospho-L-serine + 2-Oxoglutarate <=> 3-Phosphonooxypyruvate + L-Glutamate (R04173, EC 2.6.1.52). Catalysed by phosphoserine aminotransferase: LPE509_01785.
Betaine aldehyde => Betaine. Betaine aldehyde + NAD+ + H2O <=> Betaine + NADH + 2 H+ (R02565, EC 1.2.1.8). Catalysed by betaine-aldehyde dehydrogenase: LPE509_02987.
Betaine aldehyde => Betaine. Betaine aldehyde + NADP+ + H2O <=> Betaine + NADPH + 2 H+ (R02566, EC 1.2.1.8). Catalysed by betaine-aldehyde dehydrogenase: LPE509_02987.
Glycine <=> L-2-Amino-3-oxobutanoic acid. Acetyl-CoA + Glycine <=> CoA + L-2-Amino-3-oxobutanoic acid (R00371, EC 2.3.1.29). Catalysed by glycine C-acetyltransferase: LPE509_02511.
Aminoacetone => Methylglyoxal. Aminoacetone + H2O + Oxygen <=> Methylglyoxal + Ammonia + Hydrogen peroxide (R02529, EC 1.4.3.21). Catalysed by primary-amine oxidase: LPE509_00105.
L-Allothreonine => L-2-Amino-3-oxobutanoic acid. L-Allothreonine + NADP+ <=> L-2-Amino-3-oxobutanoic acid + NADPH + H+ (R10851, EC 1.1.1.381). Catalysed by 3-hydroxy acid dehydrogenase / malonic semialdehyde reductase: LPE509_02935.
L-Threonine => L-2-Amino-3-oxobutanoic acid. L-Threonine + NAD+ <=> L-2-Amino-3-oxobutanoic acid + NADH + H+ (R01465, EC 1.1.1.103). Catalysed by threonine 3-dehydrogenase: LPE509_02510.
L-Serine => Phosphatidylserine. CDP-diacylglycerol + L-Serine <=> CMP + Phosphatidylserine (R01800, EC 2.7.8.8). Catalysed by CDP-diacylglycerol---serine O-phosphatidyltransferase: LPE509_02745.
L-Serine => L-Tryptophan. L-Serine + Indoleglycerol phosphate <=> L-Tryptophan + D-Glyceraldehyde 3-phosphate + H2O (R02722, EC 4.2.1.20). Catalysed by tryptophan synthase alpha chain: LPE509_01901; tryptophan synthase beta chain: LPE509_01902.
2-Phospho-D-glycerate <=> 3-Phospho-D-glycerate (R01518, EC 5.4.2.12). Catalysed by 2,3-bisphosphoglycerate-independent phosphoglycerate mutase: LPE509_02716.

The pathway described above: Glycine, serine and threonine metabolism - Legionella pneumophila subsp. pneumophila LPE509
KEGG pathway lpu00260
Class: Metabolism > Amino acid metabolism

Serine is derived from 3-phospho-D-glycerate, an intermediate of glycolysis, and glycine is derived from serine. Threonine is an essential amino acid, which animals cannot synthesize. In bacteria and plants, threonine is derived from aspartate.

## Modules complete in this genome
Glycine cleavage system (M00621)
